One subsystem of AGORA2 Escherichia coli P0305260 5, a genome-scale metabolic model of Escherichia coli P0305260 5, version 2.01: 14 reactions and 14 genes.

1. 4-amino-5-hydroxymethyl-2-methylpyrimidine synthetase
   5-amino-1-(5-phospho-D-ribosyl)imidazole + Water → 4-Amino-5-hydroxymethyl-2-methylpyrimidine + glycolaldehyde + 0.5 O2 + hydrogenphosphate  (cytosol)
   Genes: ECP03052605_RS21385
   MetaNetX MNXR80464

2. hydroxymethylpyrimidine kinase (ATP), EC 2.7.1.49
   4-Amino-5-hydroxymethyl-2-methylpyrimidine + ATP → 4-Amino-2-methyl-5-phosphomethylpyrimidine + ADP + proton  (cytosol)
   Genes: ECP03052605_RS11620
   MetaNetX MNXR2985

3. phosphomethylpyrimidine kinase, EC 2.7.4.7
   4-Amino-2-methyl-5-phosphomethylpyrimidine + ATP → 2-Methyl-4-amino-5-hydroxymethylpyrimidine diphosphate + ADP  (cytosol)
   Genes: 1116194.3.2271_18.peg
   MetaNetX MNXR69768

4. thiamine-phosphate diphosphorylase, EC 2.5.1.3
   2-Methyl-4-amino-5-hydroxymethylpyrimidine diphosphate + 4-Methyl-5-(2-phosphoethyl)-thiazole + proton → Diphosphate + Thiamin monophosphate  (cytosol)
   Genes: ECP03052605_RS21380
   MetaNetX MNXR55960

5. Thiamin Phosphatase, EC 3.1.3.1, 3.1.3.100, 3.1.3.2
   Water + Thiamin monophosphate → hydrogenphosphate + Thiamin  (cytosol)
   KEGG R02135; MetaNetX MNXR104823

6. thiamine kinase, EC 2.7.1.89
   ATP + Thiamin → ADP + proton + Thiamin monophosphate  (cytosol)
   Genes: ECP03052605_RS06440

7. thiamine-phosphate kinase, EC 2.7.4.16
   ATP + Thiamin monophosphate → ADP + Thiamine diphosphate  (cytosol)
   Genes: ECP03052605_RS02515

8. Thiamine-phosphate diphosphorylase
   2-Methyl-4-amino-5-hydroxymethylpyrimidine diphosphate + 4-Methyl-5-[2-(phosphonooxy)ethyl]-1,3-thiazole-2-carboxylate + 2 proton ⇌ Carbon dioxide + Diphosphate + Thiamin monophosphate  (cytosol)
   Genes: 1116194.3.4234_5.peg

9. 4-amino-2-methyl-5-phosphomethylpyrimidine synthetase
   5-amino-1-(5-phospho-D-ribosyl)imidazole + Water + Nicotinamide adenine dinucleotide → 4-Amino-2-methyl-5-phosphomethylpyrimidine + 2 Formate + 3 proton + Nicotinamide adenine dinucleotide - reduced  (cytosol)
   MetaNetX MNXR68362

10. 4-amino-2-methyl-5-phosphomethylpyrimidine synthetase
   5-amino-1-(5-phospho-D-ribosyl)imidazole + S-Adenosyl-L-methionine → 4-Amino-2-methyl-5-phosphomethylpyrimidine + carbon monoxide + 5-Deoxyadenosine + Formate + 2 proton + L-methionine  (cytosol)
   Genes: 1116194.3.4235_16.peg

11. hydroxyethylthiazole kinase, EC 2.7.1.50
   4-Methyl-5-(2-hydroxyethyl)-thiazole + ATP → 4-Methyl-5-(2-phosphoethyl)-thiazole + ADP + proton  (cytosol)
   Genes: ECP03052605_RS11625
   MetaNetX MNXR2946

12. tRNA uracil 4-sulfurtransferase
   Adenylyl-[ThiS protein] + S-sulfanylcysteine-[IscS protein] + Nicotinamide adenine dinucleotide phosphate - reduced ⇌ AMP + HS-[IscS protein] + Nicotinamide adenine dinucleotide phosphate + Thiocarboxy-[ThiS protein]  (cytosol)
   Genes: 1116194.3.502_21.peg

13. Thiazole synthase
   1-deoxy-D-xylulose 5-phosphate + Iminoglycine + Thiocarboxy-[ThiS protein] ⇌ 2-[(2R,5Z)-2-Carboxy-4-methylthiazol-5(2H)-ylidene]ethyl phosphate + 2 Water + proton + [ThiS protein]  (cytosol)
   Genes: 1116194.3.4231.peg

14. thiazole phosphate synthesis
   ATP + L-cysteine + 1-deoxy-D-xylulose 5-phosphate + L-tyrosine → 4-Hydroxy-benzyl alcohol + 4-Methyl-5-(2-phosphoethyl)-thiazole + L-alanine + AMP + Carbon dioxide + Water + proton + Diphosphate  (cytosol)
   Genes: unknown genes and ECP03052605_RS21365 and ECP03052605_RS21375 and unknown gene and ECP03052605_RS21370
   MetaNetX MNXR69971

Genes: ECP03052605_RS21385, 1116194.3.4235_16.peg, 1116194.3.4231.peg, ECP03052605_RS11625, ECP03052605_RS11620, 1116194.3.2271_18.peg, 1116194.3.502_21.peg, ECP03052605_RS21365, ECP03052605_RS21375, ECP03052605_RS21370, ECP03052605_RS06440, ECP03052605_RS02515, ECP03052605_RS21380, 1116194.3.4234_5.peg

Subsystem: Thiamine metabolism